Microbial metabolism in diverse environments - Alteromonas stellipolaris LMG 21856 (part 2 of 2)
KEGG pathway asp01120
Organism: Alteromonas stellipolaris LMG 21856 (Prokaryotes > Bacteria > other Gammaproteobacteria > Alteromonas)
Genes are placed on KEGG's reference pathway by orthology. The organism may not use every step.

[Further reactions]
- 5-Aminolevulinate <=> Porphobilinogen. 2 5-Aminolevulinate <=> Porphobilinogen + 2 H2O (R00036, EC 4.2.1.24). Catalysed by porphobilinogen synthase: AOR13_3041.
- Porphobilinogen <=> Hydroxymethylbilane. 4 Porphobilinogen + H2O <=> Hydroxymethylbilane + 4 Ammonia (R00084, EC 2.5.1.61). Catalysed by hydroxymethylbilane synthase: AOR13_3357.
- Hydroxymethylbilane <=> Uroporphyrinogen III. Hydroxymethylbilane <=> Uroporphyrinogen III + H2O (R03165, EC 4.2.1.75). Catalysed by uroporphyrinogen-III synthase: AOR13_3358.
- Uroporphyrinogen III <=> Precorrin 2. 2 S-Adenosyl-L-methionine + Uroporphyrinogen III <=> 2 S-Adenosyl-L-homocysteine + Precorrin 2 (R03194, EC 2.1.1.107). Catalysed by uroporphyrin-III C-methyltransferase / precorrin-2 dehydrogenase / sirohydrochlorin ferrochelatase: AOR13_2883; uroporphyrin-III C-methyltransferase: AOR13_1221, AOR13_2846; uroporphyrin-III C-methyltransferase: AOR13_3359.
- Precorrin 2 <=> Sirohydrochlorin. Precorrin 2 + NAD+ <=> Sirohydrochlorin + NADH + H+ (R03947, EC 1.3.1.76). Catalysed by uroporphyrin-III C-methyltransferase / precorrin-2 dehydrogenase / sirohydrochlorin ferrochelatase: AOR13_2883.
- Isocitrate <=> Glyoxylate. Isocitrate <=> Succinate + Glyoxylate (R00479, EC 4.1.3.1). Catalysed by isocitrate/methylisocitrate lyase: AOR13_749.
- Isocitrate <=> 2-Oxoglutarate. Isocitrate + NAD+ <=> 2-Oxoglutarate + CO2 + NADH + H+ (R00709, EC 1.1.1.41). Catalysed by isocitrate dehydrogenase (NAD+): AOR13_2571.
- 3-Phospho-D-glycerate <=> 3-Phosphonooxypyruvate. 3-Phospho-D-glycerate + NAD+ <=> 3-Phosphonooxypyruvate + NADH + H+ (R01513, EC 1.1.1.95). Catalysed by D-3-phosphoglycerate dehydrogenase / 2-oxoglutarate reductase: AOR13_462.
- Glycerone phosphate <=> Methylglyoxal. Glycerone phosphate <=> Methylglyoxal + Orthophosphate (R01016, EC 4.2.3.3). Catalysed by methylglyoxal synthase: AOR13_3077.
- D-Ribose 5-phosphate <=> 5-Phospho-alpha-D-ribose 1-diphosphate. ATP + D-Ribose 5-phosphate <=> AMP + 5-Phospho-alpha-D-ribose 1-diphosphate (R01049, EC 2.7.6.1). Catalysed by ribose-phosphate pyrophosphokinase: AOR13_2051.
- Glutaconyl-1-CoA <=> Crotonoyl-CoA. Glutaconyl-1-CoA <=> Crotonoyl-CoA + CO2 (R03028, EC 1.3.8.6, 7.2.4.5). Catalysed by carboxybiotin decarboxylase: AOR13_2413.
- D-Lysine <=> 6-Amino-2-oxohexanoate. D-Lysine + 2-Oxo acid <=> 6-Amino-2-oxohexanoate + D-Amino acid (R02851, EC 2.6.1.21). Catalysed by D-alanine transaminase: AOR13_1707.
- L-Serine <=> O-Acetyl-L-serine. L-Serine + Acetyl-CoA <=> O-Acetyl-L-serine + CoA (R00586, EC 2.3.1.30). Catalysed by serine O-acetyltransferase: AOR13_3309, AOR13_738, AOR13_774.
- Hydrogen sulfide + O-Acetyl-L-serine <=> Acetate + L-Cysteine. O-Acetyl-L-serine + Hydrogen sulfide <=> L-Cysteine + Acetate (R00897, EC 2.5.1.47). Catalysed by cysteine synthase: AOR13_1674, AOR13_3995.
- L-Serine <=> 5,10-Methylenetetrahydromethanopterin. L-Serine + 5,6,7,8-Tetrahydromethanopterin <=> 5,10-Methylenetetrahydromethanopterin + Glycine + H2O (R09099, EC 2.1.2.1). Catalysed by glycine hydroxymethyltransferase: AOR13_3417, AOR13_871.
- 2-Phospho-D-glycerate <=> 3-Phospho-D-glycerate (R01518, EC 5.4.2.11). Catalysed by 2,3-bisphosphoglycerate-dependent phosphoglycerate mutase: AOR13_3167.
- alpha-D-Glucose 6-phosphate <=> beta-D-Fructose 6-phosphate (R02740, EC 5.3.1.9). Catalysed by glucose-6-phosphate isomerase: AOR13_381.
- Homogentisate <=> 4-Maleylacetoacetate. Homogentisate + Oxygen <=> 4-Maleylacetoacetate (R02519, EC 1.13.11.5). Catalysed by homogentisate 1,2-dioxygenase: AOR13_2014.
- 4-Maleylacetoacetate <=> 4-Fumarylacetoacetate (R03181, EC 5.2.1.2). Catalysed by maleylacetoacetate isomerase: AOR13_2399.
- 4-Hydroxybenzoate <=> Phenol. 4-Hydroxybenzoate <=> Phenol + CO2 (R01238, EC 4.1.1.61). Catalysed by flavin prenyltransferase: AOR13_3298.
- S-(Hydroxymethyl)glutathione <=> S-Formylglutathione. S-(Hydroxymethyl)glutathione + NAD+ <=> S-Formylglutathione + NADH + H+ (R06983, EC 1.1.1.284). Catalysed by S-(hydroxymethyl)glutathione dehydrogenase / alcohol dehydrogenase: AOR13_374.
- S-Formylglutathione <=> Formate. S-Formylglutathione + H2O <=> Formate + Glutathione (R00527, EC 3.1.2.12). Catalysed by S-formylglutathione hydrolase: AOR13_104.
- D-Gluconic acid <=> 6-Phospho-D-gluconate. ATP + D-Gluconic acid <=> ADP + 6-Phospho-D-gluconate (R01737, EC 2.7.1.12). Catalysed by gluconokinase: AOR13_1705, AOR13_1820.
- 2-Dehydro-3-deoxy-D-gluconate <=> (4S)-4,6-Dihydroxy-2,5-dioxohexanoate. 2-Dehydro-3-deoxy-D-gluconate + NAD+ <=> (4S)-4,6-Dihydroxy-2,5-dioxohexanoate + NADH + H+ (R01542, EC 1.1.1.127). Catalysed by 2-dehydro-3-deoxy-D-gluconate 5-dehydrogenase: AOR13_1137, AOR13_2923.
- L-Aspartate 4-semialdehyde <=> (2S,4S)-4-Hydroxy-2,3,4,5-tetrahydrodipicolinate. L-Aspartate 4-semialdehyde + Pyruvate <=> (2S,4S)-4-Hydroxy-2,3,4,5-tetrahydrodipicolinate + H2O (R10147, EC 4.3.3.7). Catalysed by 4-hydroxy-tetrahydrodipicolinate synthase: AOR13_1647, AOR13_3260.
- 3-Hydroxypimeloyl-CoA <=> 3-Oxopimeloyl-CoA. 3-Hydroxypimeloyl-CoA + NAD+ <=> 3-Oxopimeloyl-CoA + NADH + H+ (R05305, EC 1.1.1.35). Catalysed by 3-hydroxyacyl-CoA dehydrogenase / enoyl-CoA hydratase / 3-hydroxybutyryl-CoA epimerase: AOR13_2274; 3-hydroxyacyl-CoA dehydrogenase / enoyl-CoA hydratase / 3-hydroxybutyryl-CoA epimerase / enoyl-CoA isomerase: AOR13_2977; 3-hydroxyacyl-CoA dehydrogenase: AOR13_1281.
- 3-Oxopimeloyl-CoA <=> Glutaryl-CoA. 3-Oxopimeloyl-CoA + CoA <=> Glutaryl-CoA + Acetyl-CoA (R05586, EC 2.3.1.16). Catalysed by acetyl-CoA acyltransferase: AOR13_1282, AOR13_2275, AOR13_2978.
- Xanthine <=> Urate. Xanthine + NAD+ + H2O <=> Urate + NADH + H+ (R02103, EC 1.17.1.4). Catalysed by xanthine dehydrogenase YagR molybdenum-binding subunit: AOR13_1046; xanthine dehydrogenase YagS FAD-binding subunit: AOR13_1045; xanthine dehydrogenase small subunit: AOR13_2000; xanthine dehydrogenase large subunit: AOR13_2001; xanthine dehydrogenase YagT iron-sulfur-binding subunit: AOR13_1044.
- 5-Hydroxyisourate <=> 5-Hydroxy-2-oxo-4-ureido-2,5-dihydro-1H-imidazole-5-carboxylate. 5-Hydroxyisourate + H2O <=> 5-Hydroxy-2-oxo-4-ureido-2,5-dihydro-1H-imidazole-5-carboxylate (R06601, EC 3.5.2.17). Catalysed by 5-hydroxyisourate hydrolase: AOR13_2004.
- 5-Hydroxy-2-oxo-4-ureido-2,5-dihydro-1H-imidazole-5-carboxylate <=> (S)-Allantoin. 5-Hydroxy-2-oxo-4-ureido-2,5-dihydro-1H-imidazole-5-carboxylate <=> (S)-Allantoin + CO2 (R06604, EC 4.1.1.97). Catalysed by 2-oxo-4-hydroxy-4-carboxy-5-ureidoimidazoline decarboxylase: AOR13_2003.
- (S)-Allantoin <=> Allantoate. (S)-Allantoin + H2O <=> Allantoate (R02425, EC 3.5.2.5). Catalysed by allantoinase: AOR13_1998.
- Ammonia <=> L-Glutamine. ATP + L-Glutamate + Ammonia <=> ADP + Orthophosphate + L-Glutamine (R00253, EC 6.3.1.2). Catalysed by glutamine synthetase: AOR13_275.
- Allantoate <=> (S)-Ureidoglycine. Allantoate + H2O <=> (S)-Ureidoglycine + Ammonia + CO2 (R02423, EC 3.5.3.9). Catalysed by allantoate deiminase: AOR13_1985.
- Acrylic acid <=> Acrylamide. Acrylic acid + Ammonia <=> Acrylamide + H2O (R05551, EC 3.5.1.4). Catalysed by amidase: AOR13_1981, AOR13_3684.
- 3'-Phosphoadenylyl sulfate <=> Adenylyl sulfate. 3'-Phosphoadenylyl sulfate + H2O <=> Adenylyl sulfate + Orthophosphate (R00508, EC 3.1.3.7). Catalysed by 3'(2'), 5'-bisphosphate nucleotidase: AOR13_2289, AOR13_3642.
- Sulfite <=> Sulfate. Sulfite + Oxygen + H2O <=> Sulfate + Hydrogen peroxide (R00533, EC 1.8.3.1). Catalysed by sulfite oxidase: AOR13_3811.
- Thiosulfate <=> Sulfite. Thiosulfate + Cyanide ion <=> Sulfite + Thiocyanate (R01931, EC 2.8.1.1). Catalysed by thiosulfate/3-mercaptopyruvate sulfurtransferase: AOR13_1556; thiosulfate sulfurtransferase: AOR13_3448.
- 2-Dehydro-3-deoxy-L-galactonate <=> (4S)-4,6-Dihydroxy-2,5-dioxohexanoate. 2-Dehydro-3-deoxy-L-galactonate + NAD+ <=> (4S)-4,6-Dihydroxy-2,5-dioxohexanoate + NADH + H+ (R11035, EC 1.1.1.389). Catalysed by 2-dehydro-3-deoxy-L-galactonate 5-dehydrogenase: AOR13_2922.
- Parapyruvate <=> Pyruvate. Parapyruvate <=> 2 Pyruvate (R00008, EC 4.1.3.17). Catalysed by 4-hydroxy-4-methyl-2-oxoglutarate aldolase: AOR13_3899.
- D-Glucose 1-phosphate <=> UDP-glucose. UTP + D-Glucose 1-phosphate <=> Diphosphate + UDP-glucose (R00289, EC 2.7.7.9). Catalysed by UTP--glucose-1-phosphate uridylyltransferase: AOR13_2573.
- UDP-glucose <=> UDP-glucuronate. UDP-glucose + H2O + 2 NAD+ <=> UDP-glucuronate + 2 NADH + 2 H+ (R00286, EC 1.1.1.22). Catalysed by UDPglucose 6-dehydrogenase: AOR13_4057.
- 4-Carboxy-4-hydroxy-2-oxoadipate <=> Pyruvate + Oxaloacetate. 4-Carboxy-4-hydroxy-2-oxoadipate <=> Oxaloacetate + Pyruvate (R00350, EC 4.1.3.17). Catalysed by 4-hydroxy-4-methyl-2-oxoglutarate aldolase: AOR13_3899.
- O-Phospho-L-serine <=> L-Serine. O-Phospho-L-serine + H2O <=> L-Serine + Orthophosphate (R00582, EC 3.1.3.3). Catalysed by phosphoserine phosphatase: AOR13_865.
- (R)-Lactate <=> Pyruvate. (R)-Lactate + NAD+ <=> Pyruvate + NADH + H+ (R00704, EC 1.1.1.28). Catalysed by D-lactate dehydrogenase: AOR13_1437.
- Ethanol <=> Acetaldehyde. Ethanol + NADP+ <=> Acetaldehyde + NADPH + H+ (R00746, EC 1.1.1.2). Catalysed by alcohol/geraniol dehydrogenase (NADP+): AOR13_2054.
- Ethanol <=> Acetaldehyde. Ethanol + NAD+ <=> Acetaldehyde + NADH + H+ (R00754, EC 1.1.1.1). Catalysed by S-(hydroxymethyl)glutathione dehydrogenase / alcohol dehydrogenase: AOR13_374.
- D-Fructose 1-phosphate <=> Glycerone phosphate. D-Fructose 1-phosphate <=> Glycerone phosphate + D-Glyceraldehyde (R02568, EC 4.1.2.13). Catalysed by fructose-bisphosphate aldolase, class I: AOR13_2694.
- alpha-D-Glucose <=> beta-D-Glucose (R01602, EC 5.1.3.3). Catalysed by aldose 1-epimerase: AOR13_3284.
- beta-D-Glucose <=> beta-D-Glucose 6-phosphate. ATP + beta-D-Glucose <=> ADP + beta-D-Glucose 6-phosphate (R01600, EC 2.7.1.2). Catalysed by glucokinase: AOR13_1161.
- alpha-D-Glucose <=> alpha-D-Glucose 6-phosphate. ATP + alpha-D-Glucose <=> ADP + alpha-D-Glucose 6-phosphate (R01786, EC 2.7.1.2). Catalysed by glucokinase: AOR13_1161.
- D-Glucose 1-phosphate <=> alpha-D-Glucose 6-phosphate (R00959, EC 5.4.2.2). Catalysed by phosphoglucomutase: AOR13_2028.
- Butanoyl-CoA <=> Crotonoyl-CoA. Butanoyl-CoA + NAD+ <=> Crotonoyl-CoA + NADH + H+ (R01171, EC 1.3.1.44). Catalysed by enoyl-[acyl-carrier protein] reductase / trans-2-enoyl-CoA reductase (NAD+): AOR13_51.
- D-Glucuronate <=> D-Fructuronate (R01482, EC 5.3.1.12). Catalysed by glucuronate isomerase: AOR13_1130.
- Pyridoxamine <=> Pyridoxal. Pyridoxamine + H2O + Oxygen <=> Pyridoxal + Ammonia + Hydrogen peroxide (R01710, EC 1.4.3.5). Catalysed by pyridoxamine 5'-phosphate oxidase: AOR13_1845, AOR13_862.
- Pyridoxine <=> Pyridoxal. Pyridoxine + Oxygen <=> Pyridoxal + Hydrogen peroxide (R01711, EC 1.4.3.5). Catalysed by pyridoxamine 5'-phosphate oxidase: AOR13_1845, AOR13_862.
- L-Homoserine <=> O-Phospho-L-homoserine. ATP + L-Homoserine <=> ADP + O-Phospho-L-homoserine (R01771, EC 2.7.1.39). Catalysed by homoserine kinase: AOR13_377.
- O-Phospho-L-homoserine <=> L-Threonine. O-Phospho-L-homoserine + H2O <=> L-Threonine + Orthophosphate (R01466, EC 4.2.3.1). Catalysed by threonine synthase: AOR13_378.
- L-Homoserine <=> L-Aspartate 4-semialdehyde. L-Homoserine + NAD+ <=> L-Aspartate 4-semialdehyde + NADH + H+ (R01773, EC 1.1.1.3). Catalysed by bifunctional aspartokinase / homoserine dehydrogenase 1: AOR13_376.
- L-Homoserine <=> L-Aspartate 4-semialdehyde. L-Homoserine + NADP+ <=> L-Aspartate 4-semialdehyde + NADPH + H+ (R01775, EC 1.1.1.3). Catalysed by bifunctional aspartokinase / homoserine dehydrogenase 1: AOR13_376.
- L-Homoserine <=> O-Succinyl-L-homoserine. Succinyl-CoA + L-Homoserine <=> CoA + O-Succinyl-L-homoserine (R01777, EC 2.3.1.46). Catalysed by homoserine O-acetyltransferase/O-succinyltransferase: AOR13_2099; homoserine O-succinyltransferase/O-acetyltransferase: AOR13_2434.
- Pectin <=> Pectate. Pectin + n H2O <=> n Methanol + Pectate (R02362, EC 3.1.1.11). Catalysed by pectinesterase: AOR13_1123.
- Pectate <=> 4-(4-Deoxy-alpha-D-gluc-4-enuronosyl)-D-galacturonate. Pectate <=> 4-(4-Deoxy-alpha-D-gluc-4-enuronosyl)-D-galacturonate + Pectate (R02361, EC 4.2.2.2). Catalysed by pectate lyase: AOR13_312.
- (S)-Lactaldehyde <=> (S)-Lactate. (S)-Lactaldehyde + NAD+ + H2O <=> (S)-Lactate + NADH + H+ (R01446, EC 1.2.1.22). Catalysed by lactaldehyde dehydrogenase / glycolaldehyde dehydrogenase: AOR13_2924, AOR13_3404.
- D-Mannonate <=> D-Fructuronate. D-Mannonate + NAD+ <=> D-Fructuronate + NADH + H+ (R02454, EC 1.1.1.57). Catalysed by fructuronate reductase: AOR13_1129.
- (4R,7R)-4-Isopropenyl-7-methyl-2-oxo-oxepanone <=> (3R)-6-Hydroxy-3-isopropenyl-heptanoate. (4R,7R)-4-Isopropenyl-7-methyl-2-oxo-oxepanone + H2O <=> (3R)-6-Hydroxy-3-isopropenyl-heptanoate (R06390, EC 3.1.1.83). Catalysed by epsilon-lactone hydrolase: AOR13_3920.
- epsilon-Caprolactone <=> 6-Hydroxyhexanoic acid. epsilon-Caprolactone + H2O <=> 6-Hydroxyhexanoic acid (R03751, EC 3.1.1.83). Catalysed by epsilon-lactone hydrolase: AOR13_3920.
- N-Succinyl-LL-2,6-diaminoheptanedioate <=> LL-2,6-Diaminoheptanedioate. N-Succinyl-LL-2,6-diaminoheptanedioate + H2O <=> Succinate + LL-2,6-Diaminoheptanedioate (R02734, EC 3.5.1.18). Catalysed by succinyl-diaminopimelate desuccinylase: AOR13_2020, AOR13_819.
- LL-2,6-Diaminoheptanedioate <=> meso-2,6-Diaminoheptanedioate (R02735, EC 5.1.1.7). Catalysed by diaminopimelate epimerase: AOR13_3305.
- meso-2,6-Diaminoheptanedioate <=> L-Lysine. meso-2,6-Diaminoheptanedioate <=> L-Lysine + CO2 (R00451, EC 4.1.1.20). Catalysed by diaminopimelate decarboxylase: AOR13_3304.
- Geraniol <=> Geranial. Geraniol + NADP+ <=> Geranial + NADPH + H+ (R03581, EC 1.1.1.183). Catalysed by alcohol/geraniol dehydrogenase (NADP+): AOR13_2054.
- 3-Hydroxy-3-(4-methylpent-3-en-1-yl)glutaryl-CoA <=> 7-Methyl-3-oxo-6-octenoyl-CoA. 3-Hydroxy-3-(4-methylpent-3-en-1-yl)glutaryl-CoA <=> 7-Methyl-3-oxo-6-octenoyl-CoA + Acetate (R08090, EC 4.1.3.4). Catalysed by hydroxymethylglutaryl-CoA lyase: AOR13_1915, AOR13_564.
- 7-Methyl-3-oxo-6-octenoyl-CoA <=> 5-Methylhex-4-enoyl-CoA + Acetyl-CoA. 7-Methyl-3-oxo-6-octenoyl-CoA + CoA <=> 5-Methylhex-4-enoyl-CoA + Acetyl-CoA (R08091, EC 2.3.1.16). Catalysed by acetyl-CoA acyltransferase: AOR13_1282, AOR13_2275, AOR13_2978.
- (2E)-5-Methylhexa-2,4-dienoyl-CoA <=> 3-Hydroxy-5-methylhex-4-enoyl-CoA. (2E)-5-Methylhexa-2,4-dienoyl-CoA + H2O <=> 3-Hydroxy-5-methylhex-4-enoyl-CoA (R08093, EC 4.2.1.17). Catalysed by 3-hydroxyacyl-CoA dehydrogenase / enoyl-CoA hydratase / 3-hydroxybutyryl-CoA epimerase: AOR13_2274; 3-hydroxyacyl-CoA dehydrogenase / enoyl-CoA hydratase / 3-hydroxybutyryl-CoA epimerase / enoyl-CoA isomerase: AOR13_2977.
- 3-Hydroxy-5-methylhex-4-enoyl-CoA <=> 5-Methyl-3-oxo-4-hexenoyl-CoA. 3-Hydroxy-5-methylhex-4-enoyl-CoA + NAD+ <=> 5-Methyl-3-oxo-4-hexenoyl-CoA + NADH + H+ (R08094, EC 1.1.1.35). Catalysed by 3-hydroxyacyl-CoA dehydrogenase / enoyl-CoA hydratase / 3-hydroxybutyryl-CoA epimerase: AOR13_2274; 3-hydroxyacyl-CoA dehydrogenase / enoyl-CoA hydratase / 3-hydroxybutyryl-CoA epimerase / enoyl-CoA isomerase: AOR13_2977.
- 5-Methyl-3-oxo-4-hexenoyl-CoA <=> 3-Methylcrotonyl-CoA. 5-Methyl-3-oxo-4-hexenoyl-CoA + CoA <=> 3-Methylcrotonyl-CoA + Acetyl-CoA (R08095, EC 2.3.1.16). Catalysed by acetyl-CoA acyltransferase: AOR13_1282, AOR13_2275, AOR13_2978.
- O-Phospho-L-serine <=> 3-Phosphonooxypyruvate. O-Phospho-L-serine + 2-Oxoglutarate <=> 3-Phosphonooxypyruvate + L-Glutamate (R04173, EC 2.6.1.52). Catalysed by phosphoserine aminotransferase: AOR13_1611.
- 2,3,4,5-Tetrahydrodipicolinate <=> (2S,4S)-4-Hydroxy-2,3,4,5-tetrahydrodipicolinate. 2,3,4,5-Tetrahydrodipicolinate + NAD+ + H2O <=> (2S,4S)-4-Hydroxy-2,3,4,5-tetrahydrodipicolinate + NADH + H+ (R04198, EC 1.17.1.8). Catalysed by 4-hydroxy-tetrahydrodipicolinate reductase: AOR13_2086.
- 2,3,4,5-Tetrahydrodipicolinate <=> (2S,4S)-4-Hydroxy-2,3,4,5-tetrahydrodipicolinate. 2,3,4,5-Tetrahydrodipicolinate + NADP+ + H2O <=> (2S,4S)-4-Hydroxy-2,3,4,5-tetrahydrodipicolinate + NADPH + H+ (R04199, EC 1.17.1.8). Catalysed by 4-hydroxy-tetrahydrodipicolinate reductase: AOR13_2086.
- Protoanemonin <=> cis-Acetylacrylate. Protoanemonin + H2O <=> cis-Acetylacrylate (R05510, EC 3.1.1.45). Catalysed by carboxymethylenebutenolidase: AOR13_644.
- 2,3,4,5-Tetrahydrodipicolinate <=> N-Succinyl-2-L-amino-6-oxoheptanedioate. Succinyl-CoA + 2,3,4,5-Tetrahydrodipicolinate + H2O <=> CoA + N-Succinyl-2-L-amino-6-oxoheptanedioate (R04365, EC 2.3.1.117). Catalysed by 2,3,4,5-tetrahydropyridine-2,6-dicarboxylate N-succinyltransferase: AOR13_2551.
- N-Succinyl-LL-2,6-diaminoheptanedioate <=> N-Succinyl-2-L-amino-6-oxoheptanedioate. N-Succinyl-LL-2,6-diaminoheptanedioate + 2-Oxoglutarate <=> N-Succinyl-2-L-amino-6-oxoheptanedioate + L-Glutamate (R04475, EC 2.6.1.17). Catalysed by acetylornithine/N-succinyldiaminopimelate aminotransferase: AOR13_3113.
- cis-4-Carboxymethylenebut-2-en-4-olide <=> 2-Maleylacetate. cis-4-Carboxymethylenebut-2-en-4-olide + H2O <=> 2-Maleylacetate (R03893, EC 3.1.1.45). Catalysed by carboxymethylenebutenolidase: AOR13_644.
- Ethanol <=> Acetaldehyde. Ethanol + 2 Ferricytochrome c <=> 2 Ferrocytochrome c + Acetaldehyde + 2 H+ (R05198, EC 1.1.2.8). Catalysed by alcohol dehydrogenase (cytochrome c): AOR13_207.
- 1,2-Dichloroethane <=> 2-Chloroethanol. 1,2-Dichloroethane + H2O <=> 2-Chloroethanol + Hydrochloric acid (R05284, EC 3.8.1.5). Catalysed by haloalkane dehalogenase: AOR13_1280.
- 2-Chloroethanol <=> Chloroacetaldehyde. 2-Chloroethanol + 2 Ferricytochrome c <=> Chloroacetaldehyde + 2 Ferrocytochrome c + 2 H+ (R05285, EC 1.1.2.8). Catalysed by alcohol dehydrogenase (cytochrome c): AOR13_207.
- Chloroacetaldehyde <=> Chloroacetic acid. Chloroacetaldehyde + NAD+ + H2O <=> Chloroacetic acid + NADH + H+ (R05286, EC 1.2.1.3). Catalysed by aldehyde dehydrogenase (NAD+): AOR13_3022.
- Chloroacetic acid <=> Glycolate. Chloroacetic acid + H2O <=> Glycolate + Hydrochloric acid (R05287, EC 3.8.1.2). Catalysed by 2-haloacid dehalogenase: AOR13_1865, AOR13_3191.
- trans-1,3-Dichloropropene <=> trans-3-Chloro-2-propene-1-ol. trans-1,3-Dichloropropene + H2O <=> trans-3-Chloro-2-propene-1-ol + Hydrochloric acid (R05367, EC 3.8.1.5). Catalysed by haloalkane dehalogenase: AOR13_1280.
- trans-3-Chloro-2-propene-1-ol <=> trans-3-Chloroallyl aldehyde. trans-3-Chloro-2-propene-1-ol + NAD+ <=> trans-3-Chloroallyl aldehyde + NADH + H+ (R05233, EC 1.1.1.1). Catalysed by S-(hydroxymethyl)glutathione dehydrogenase / alcohol dehydrogenase: AOR13_374.
- trans-3-Chloroallyl aldehyde <=> trans-3-Chloroacrylic acid. trans-3-Chloroallyl aldehyde + H2O <=> trans-3-Chloroacrylic acid + 2 H+ (R05237, EC 1.2.1.3). Catalysed by aldehyde dehydrogenase (NAD+): AOR13_3022.
- cis-1,3-Dichloropropene <=> cis-3-Chloro-2-propene-1-ol. cis-1,3-Dichloropropene + H2O <=> cis-3-Chloro-2-propene-1-ol + Hydrochloric acid (R05368, EC 3.8.1.5). Catalysed by haloalkane dehalogenase: AOR13_1280.
- cis-3-Chloro-2-propene-1-ol <=> cis-3-Chloroallyl aldehyde. cis-3-Chloro-2-propene-1-ol + NAD+ <=> cis-3-Chloroallyl aldehyde + NADH + H+ (R05234, EC 1.1.1.1). Catalysed by S-(hydroxymethyl)glutathione dehydrogenase / alcohol dehydrogenase: AOR13_374.
- cis-3-Chloroallyl aldehyde <=> cis-3-Chloroacrylic acid. cis-3-Chloroallyl aldehyde + H2O <=> cis-3-Chloroacrylic acid + 2 H+ (R05238, EC 1.2.1.3). Catalysed by aldehyde dehydrogenase (NAD+): AOR13_3022.
- 1,3,4,6-Tetrachloro-1,4-cyclohexadiene <=> 2,4,5-Trichloro-2,5-cyclohexadiene-1-ol. 1,3,4,6-Tetrachloro-1,4-cyclohexadiene + H2O <=> 2,4,5-Trichloro-2,5-cyclohexadiene-1-ol + Hydrochloric acid (R05369, EC 3.8.1.5). Catalysed by haloalkane dehalogenase: AOR13_1280.
- 2,4,5-Trichloro-2,5-cyclohexadiene-1-ol <=> 2,5-Dichloro-2,5-cyclohexadiene-1,4-diol. 2,4,5-Trichloro-2,5-cyclohexadiene-1-ol + H2O <=> 2,5-Dichloro-2,5-cyclohexadiene-1,4-diol + Hydrochloric acid (R05370, EC 3.8.1.5). Catalysed by haloalkane dehalogenase: AOR13_1280.
- Benzoylacetyl-CoA <=> Benzoyl-CoA. Benzoylacetyl-CoA + CoA <=> Benzoyl-CoA + Acetyl-CoA (R05506, EC 2.3.1.16). Catalysed by acetyl-CoA acyltransferase: AOR13_1282, AOR13_2275, AOR13_2978.
- Phenylpropanoate <=> cis-3-(Carboxy-ethyl)-3,5-cyclo-hexadiene-1,2-diol. Phenylpropanoate + Oxygen + NADH + H+ <=> cis-3-(Carboxy-ethyl)-3,5-cyclo-hexadiene-1,2-diol + NAD+ (R06782, EC 1.14.12.19). Catalysed by 3-phenylpropionate/trans-cinnamate dioxygenase ferredoxin reductase component: AOR13_2913.
- cis-2-Chloro-4-carboxymethylenebut-2-en-1,4-olide <=> 2-Chloromaleylacetate. cis-2-Chloro-4-carboxymethylenebut-2-en-1,4-olide + H2O <=> 2-Chloromaleylacetate (R05511, EC 3.1.1.45). Catalysed by carboxymethylenebutenolidase: AOR13_644.
- trans-4-Carboxymethylenebut-2-en-4-olide <=> 2-Maleylacetate. trans-4-Carboxymethylenebut-2-en-4-olide + H2O <=> 2-Maleylacetate (R06838, EC 3.1.1.45). Catalysed by carboxymethylenebutenolidase: AOR13_644.
- D-Mannonate <=> 2-Dehydro-3-deoxy-D-gluconate. D-Mannonate <=> 2-Dehydro-3-deoxy-D-gluconate + H2O (R05606, EC 4.2.1.8). Catalysed by mannonate dehydratase: AOR13_1111.
- (4S,7R)-4-Isopropenyl-7-methyl-2-oxo-oxepanone <=> (3S)-6-Hydroxy-3-isopropenyl-heptanoate. (4S,7R)-4-Isopropenyl-7-methyl-2-oxo-oxepanone + H2O <=> (3S)-6-Hydroxy-3-isopropenyl-heptanoate (R06392, EC 3.1.1.83). Catalysed by epsilon-lactone hydrolase: AOR13_3920.
- 2,5-Dichloro-carboxymethylenebut-2-en-4-olide <=> 2,5-Dichloro-4-oxohex-2-enedioate. 2,5-Dichloro-carboxymethylenebut-2-en-4-olide + H2O <=> 2,5-Dichloro-4-oxohex-2-enedioate (R06835, EC 3.1.1.45). Catalysed by carboxymethylenebutenolidase: AOR13_644.
- 1-Hydroxymethylnaphthalene <=> 1-Naphthaldehyde. 1-Hydroxymethylnaphthalene + NAD+ <=> 1-Naphthaldehyde + NADH + H+ (R06917, EC 1.1.1.1). Catalysed by S-(hydroxymethyl)glutathione dehydrogenase / alcohol dehydrogenase: AOR13_374.
- (2-Naphthyl)methanol <=> 2-Naphthaldehyde. (2-Naphthyl)methanol + NAD+ <=> 2-Naphthaldehyde + NADH + H+ (R06927, EC 1.1.1.1). Catalysed by S-(hydroxymethyl)glutathione dehydrogenase / alcohol dehydrogenase: AOR13_374.
- 2-Phenylacetamide <=> Phenylacetic acid. 2-Phenylacetamide + H2O <=> Phenylacetic acid + Ammonia (R02540, EC 3.5.1.4). Catalysed by amidase: AOR13_1981, AOR13_3684.
- beta-1,2,3,4,5,6-Hexachlorocyclohexane <=> beta-2,3,4,5,6-Pentachlorocyclohexanol. beta-1,2,3,4,5,6-Hexachlorocyclohexane + H2O <=> beta-2,3,4,5,6-Pentachlorocyclohexanol + Hydrochloric acid (R07669, EC 3.8.1.5). Catalysed by haloalkane dehalogenase: AOR13_1280.
- beta-2,3,4,5,6-Pentachlorocyclohexanol <=> beta-2,3,5,6-Tetrachloro-1,4-cyclohexanediol. beta-2,3,4,5,6-Pentachlorocyclohexanol + H2O <=> beta-2,3,5,6-Tetrachloro-1,4-cyclohexanediol + Hydrochloric acid (R07670, EC 3.8.1.5). Catalysed by haloalkane dehalogenase: AOR13_1280.
- Benzamide <=> Benzoate. Benzamide + H2O <=> Benzoate + Ammonia (R05590, EC 3.5.1.4). Catalysed by amidase: AOR13_1981, AOR13_3684.
- Trinitrotoluene <=> 4-Hydroxylamino-2,6-dinitrotoluene. Trinitrotoluene + 2 NADPH + 2 H+ <=> 4-Hydroxylamino-2,6-dinitrotoluene + 2 NADP+ + H2O (R08014, EC 1.-.-.-). Catalysed by N-ethylmaleimide reductase: AOR13_297.
- Trinitrotoluene <=> 4-Hydroxylamino-2,6-dinitrotoluene. Trinitrotoluene + 2 NADH + 2 H+ <=> 4-Hydroxylamino-2,6-dinitrotoluene + 2 NAD+ + H2O (R08017, EC 1.-.-.-). Catalysed by N-ethylmaleimide reductase: AOR13_297.
- Trinitrotoluene <=> 2-Hydroxylamino-4,6-dinitrotoluene. Trinitrotoluene + 2 NADH + 2 H+ <=> 2-Hydroxylamino-4,6-dinitrotoluene + 2 NAD+ + H2O (R08042, EC 1.-.-.-). Catalysed by N-ethylmaleimide reductase: AOR13_297.
- Nerol <=> cis-Citral. Nerol + NADP+ <=> cis-Citral + NADPH + H+ (R08083, EC 1.1.1.183). Catalysed by alcohol/geraniol dehydrogenase (NADP+): AOR13_2054.
- 5-Fluoromuconolactone <=> 2-Maleylacetate. 5-Fluoromuconolactone + H2O <=> 2-Maleylacetate + Hydrofluoric acid (R08120, EC 3.1.1.45). Catalysed by carboxymethylenebutenolidase: AOR13_644.
- 4-Fluoromuconolactone <=> 2-Maleylacetate. 4-Fluoromuconolactone + H2O <=> 2-Maleylacetate + Hydrofluoric acid (R08121, EC 3.1.1.45). Catalysed by carboxymethylenebutenolidase: AOR13_644.
- 2,3,5-Trichlorodienelactone <=> 2,3,5-Trichloromaleylacetate. 2,3,5-Trichlorodienelactone + H2O <=> 2,3,5-Trichloromaleylacetate (R09136, EC 3.1.1.45). Catalysed by carboxymethylenebutenolidase: AOR13_644.
- 3-Chloro-2-methyldienelactone <=> 3-Chloro-2-methylmaleylacetate. 3-Chloro-2-methyldienelactone + H2O <=> 3-Chloro-2-methylmaleylacetate (R09220, EC 3.1.1.45). Catalysed by carboxymethylenebutenolidase: AOR13_644.
- 2-Chloro-5-methyl-cis-dienelactone <=> 2-Chloro-5-methylmaleylacetate. 2-Chloro-5-methyl-cis-dienelactone + H2O <=> 2-Chloro-5-methylmaleylacetate (R09222, EC 3.1.1.45). Catalysed by carboxymethylenebutenolidase: AOR13_644.
- Oxamate <=> Ammonia + Oxalate. Oxamate + H2O <=> Oxalate + Ammonia (R11617, EC 3.5.1.126). Catalysed by oxamate amidohydrolase: AOR13_1982.
- 3,24-Dioxocholest-4-en-26-oyl-CoA <=> 3-Oxochol-4-en-24-oyl-CoA. 3,24-Dioxocholest-4-en-26-oyl-CoA + CoA <=> 3-Oxochol-4-en-24-oyl-CoA + Propanoyl-CoA (R13467, EC 2.3.1.16). Catalysed by acetyl-CoA acyltransferase: AOR13_1282, AOR13_2275, AOR13_2978.
- 3,22-Dioxochol-4-en-24-oyl-CoA <=> 3-Oxopregnene-20-carboxyl-CoA. 3,22-Dioxochol-4-en-24-oyl-CoA + CoA <=> 3-Oxopregnene-20-carboxyl-CoA + Acetyl-CoA (R13471, EC 2.3.1.16). Catalysed by acetyl-CoA acyltransferase: AOR13_1282, AOR13_2275, AOR13_2978.
- 3-[(3aS,4S,5R,7aS)-5-Hydroxy-7a-methyl-1-oxooctahydro-1H-inden-4-yl]-3-oxopropanoyl-CoA <=> (3aS,4S,5R,7aS)-5-Hydroxy-7a-methyl-1-oxooctahydro-1H-indene-4-carboxyl-CoA + Acetyl-CoA. 3-[(3aS,4S,5R,7aS)-5-Hydroxy-7a-methyl-1-oxooctahydro-1H-inden-4-yl]-3-oxopropanoyl-CoA + CoA <=> (3aS,4S,5R,7aS)-5-Hydroxy-7a-methyl-1-oxooctahydro-1H-indene-4-carboxyl-CoA + Acetyl-CoA (R13479, EC 2.3.1.16). Catalysed by acetyl-CoA acyltransferase: AOR13_1282, AOR13_2275, AOR13_2978.
- 9-Carboxy-6-methyl-3,7-dioxononanoyl-CoA <=> 7-Carboxy-4-methyl-5-oxoheptanoyl-CoA. 9-Carboxy-6-methyl-3,7-dioxononanoyl-CoA + CoA <=> 7-Carboxy-4-methyl-5-oxoheptanoyl-CoA + Acetyl-CoA (R13483, EC 2.3.1.16). Catalysed by acetyl-CoA acyltransferase: AOR13_1282, AOR13_2275, AOR13_2978.

[Other genes on the map]
- AOR13_1136: 4-deoxy-L-threo-5-hexosulose-uronate ketol-isomerase [K01815; EC 5.3.1.17]
- AOR13_2914: Ferredoxin, 2Fe-2S [K04755]
- AOR13_171: Pectin degradation protein KdgF [K26933; EC 4.2.99.25]

[Modules complete in this genome]
- Pentose phosphate pathway (Pentose phosphate cycle) (M00004)
- Pentose phosphate pathway, oxidative phase, glucose-6P => ribulose-5P (M00006)
- Pentose phosphate pathway, non-oxidative phase, fructose-6P => ribose-5P (M00007)
- Entner-Doudoroff pathway, glucose-6P => glyceraldehyde-3P + pyruvate (M00008)
- Assimilatory sulfate reduction, sulfate => H2S (M00176)
- Phosphate acetyltransferase-acetate kinase pathway, acetyl-CoA => acetate (M00579)
- CAM (Crassulacean acid metabolism), dark (M00168)
- Methylcitrate cycle (M00982)

[Related pathways]
- Glycolysis / Gluconeogenesis; Citrate cycle (TCA cycle); Pentose phosphate pathway; Fructose and mannose metabolism; Ascorbate and aldarate metabolism; Purine metabolism; Glycine, serine and threonine metabolism; Lysine biosynthesis; Lysine degradation; Tyrosine metabolism; Phenylalanine metabolism; Chlorocyclohexane and chlorobenzene degradation; Benzoate degradation; Fluorobenzoate degradation; Inositol phosphate metabolism; Pyruvate metabolism; Toluene degradation; Chloroalkane and chloroalkene degradation; Naphthalene degradation; Aminobenzoate degradation; Glyoxylate and dicarboxylate metabolism; Nitrotoluene degradation; Styrene degradation; Methane metabolism; Vitamin B6 metabolism; Nicotinate and nicotinamide metabolism; Limonene degradation; Pinene, camphor and geraniol degradation; Nitrogen metabolism; Sulfur metabolism; Caprolactam degradation
